One subsystem of Path2Models BMID000000140244, a genome-scale metabolic model of Rhodobacter sphaeroides (strain KD131 / KCTC 12085): 1 reaction and 5 genes.
The model assigns no subsystems; reactions are grouped by the KEGG pathway of their KEGG reaction, so a group may be only a fragment of its pathway. Arrows are two-way because the pipeline did not curate directions.

reaction | equation | compartment | EC | gene rule | PMID
dTDPglucose 4,6-hydro-lyase | H2O + dTDP-4-dehydro-6-deoxy-alpha-D-glucose ⇌ dTDP-alpha-D-glucose | intracellular | 4.2.1.46 | RSKD131_1499 or RSKD131_1848 or RSKD131_4150 or RSKD131_4551 or MetaCyc_GH1P_4620_MONOMER | -

Genes: RSKD131_1499, RSKD131_1848, RSKD131_4150, RSKD131_4551, MetaCyc_GH1P_4620_MONOMER

Subsystem: Biosynthesis of vancomycin group antibiotics